folate transformations I in an organism or community that the file does not name
Subsystem of output_orthofinder_from_ec042 (PaulineGHG/aucomana), a genome-scale metabolic model of an organism or community that the file does not name. It holds 7 reactions and 7 genes.

- a 5-methyltetrahydrofolate + NAD(P)+ <-> a 5,10-methylenetetrahydrofolate + NAD(P)H + H+ in the cytosol. 5,10-methylenetetrahydrofolate reductase, encoded by EcHS_A4175.
- glycine + a tetrahydrofolate + NAD+ <-> a 5,10-methylenetetrahydrofolate + ammonium + CO2 + NADH in the cytosol. glycine cleavage system H protein, encoded by (EcHS_A3063) or (EcHS_A3064).
- L-serine + a tetrahydrofolate <-> a 5,10-methylenetetrahydrofolate + glycine + H2O in the cytosol. serine hydroxymethyltransferase, encoded by EcHS_A2704.
- a 5,10-methylenetetrahydrofolate + NADP+ <-> a 5,10-methenyltetrahydrofolate + NADPH in the cytosol. bifunctional protein FolD [includes: methylenetetrahydrofolat dehydrogenase; methenyltetrahydrofolate cyclohydrolase], encoded by EcHS_A0603.
- a 5,10-methenyltetrahydrofolate + H2O <-> an N10-formyltetrahydrofolate + H+ in the cytosol. bifunctional protein FolD [includes: methylenetetrahydrofolat dehydrogenase; methenyltetrahydrofolate cyclohydrolase], encoded by EcHS_A0603.
- an N10-formyltetrahydrofolate + H2O -> a tetrahydrofolate + formate + H+ in the cytosol. formyltetrahydrofolate deformylase, encoded by EcHS_A1340.
- L-homocysteine + a 5-methyltetrahydrofolate -> L-methionine + a tetrahydrofolate in the cytosol. methionine synthase (5-methyltetrahydrofolate-homocysteine methyltransferase), encoded by EcHS_A4255.